Biosynthesis of nucleotide sugars - Rhodococcus triatomae
KEGG pathway rtm01250
Organism: Rhodococcus triatomae (Prokaryotes > Bacteria > Actinomycetota > Rhodococcus)
Genes are placed on KEGG's reference pathway by orthology. The organism may not use every step.
Class: Pathway map

UDP-MurNAc biosynthesis, Fru-6P => UDP-MurNAc (module M00995, complete in this genome)
1. D-Fructose 6-phosphate => D-Glucosamine 6-phosphate. L-Glutamine + D-Fructose 6-phosphate <=> L-Glutamate + D-Glucosamine 6-phosphate (R00768, EC 2.6.1.16). Catalysed by glutamine---fructose-6-phosphate transaminase (isomerizing): glmS (G4H71_16960).
2. D-Glucosamine 6-phosphate => alpha-D-Glucosamine 1-phosphate. alpha-D-Glucosamine 1-phosphate <=> D-Glucosamine 6-phosphate (R02060, EC 5.4.2.10). Catalysed by phosphoglucosamine mutase: G4H71_16935.
3. alpha-D-Glucosamine 1-phosphate => N-Acetyl-alpha-D-glucosamine 1-phosphate. Acetyl-CoA + alpha-D-Glucosamine 1-phosphate <=> CoA + N-Acetyl-alpha-D-glucosamine 1-phosphate (R05332, EC 2.3.1.157). Catalysed by bifunctional UDP-N-acetylglucosamine pyrophosphorylase / glucosamine-1-phosphate N-acetyltransferase: glmU (G4H71_04725).
4. N-Acetyl-alpha-D-glucosamine 1-phosphate => UDP-N-acetyl-alpha-D-glucosamine. UTP + N-Acetyl-alpha-D-glucosamine 1-phosphate <=> Diphosphate + UDP-N-acetyl-alpha-D-glucosamine (R00416, EC 2.7.7.23). Catalysed by bifunctional UDP-N-acetylglucosamine pyrophosphorylase / glucosamine-1-phosphate N-acetyltransferase: glmU.
5. UDP-N-acetyl-alpha-D-glucosamine => UDP-N-acetyl-3-(1-carboxyvinyl)-D-glucosamine. Phosphoenolpyruvate + UDP-N-acetyl-alpha-D-glucosamine <=> UDP-N-acetyl-3-(1-carboxyvinyl)-D-glucosamine + Orthophosphate (R00660, EC 2.5.1.7). Catalysed by UDP-N-acetylglucosamine 1-carboxyvinyltransferase: murA (G4H71_02465).
6. UDP-N-acetyl-3-(1-carboxyvinyl)-D-glucosamine => UDP-N-acetylmuramate. UDP-N-acetylmuramate + NAD+ <=> UDP-N-acetyl-3-(1-carboxyvinyl)-D-glucosamine + NADH + H+ (R03191, EC 1.3.1.98). Catalysed by UDP-N-acetylmuramate dehydrogenase: G4H71_15220. Alternatively: UDP-N-acetylmuramate + NADP+ <=> UDP-N-acetyl-3-(1-carboxyvinyl)-D-glucosamine + NADPH + H+ (R03192, EC 1.3.1.98). Catalysed by UDP-N-acetylmuramate dehydrogenase: G4H71_15220.

UDP-Glc biosynthesis, Glc => UDP-Glc (module M00549, complete in this genome)
1. alpha-D-Glucose => alpha-D-Glucose 6-phosphate. ATP + alpha-D-Glucose <=> ADP + alpha-D-Glucose 6-phosphate (R01786, EC 2.7.1.2). Catalysed by glucokinase: G4H71_00985, G4H71_12790. Alternatively: Polyphosphate + alpha-D-Glucose <=> Polyphosphate + alpha-D-Glucose 6-phosphate (R02189, EC 2.7.1.63). Catalysed by polyphosphate glucokinase: G4H71_20045.
2. alpha-D-Glucose 6-phosphate => D-Glucose 1-phosphate. D-Glucose 1-phosphate <=> alpha-D-Glucose 6-phosphate (R00959, EC 5.4.2.2). Catalysed by phosphoglucomutase: G4H71_18285.
3. D-Glucose 1-phosphate => UDP-glucose. UTP + D-Glucose 1-phosphate <=> Diphosphate + UDP-glucose (R00289, EC 2.7.7.9). Catalysed by UTP--glucose-1-phosphate uridylyltransferase: G4H71_05170.

dTDP-L-Rha biosynthesis, Glc-1P => dTDP-L-Rha (module M00793, complete in this genome)
1. D-Glucose 1-phosphate => dTDP-glucose. dTTP + D-Glucose 1-phosphate <=> Diphosphate + dTDP-glucose (R02328, EC 2.7.7.24). Catalysed by glucose-1-phosphate thymidylyltransferase: rfbA (G4H71_08980).
2. dTDP-glucose => dTDP-4-oxo-6-deoxy-D-glucose. dTDP-glucose <=> dTDP-4-oxo-6-deoxy-D-glucose + H2O (R06513, EC 4.2.1.46). Catalysed by dTDP-glucose 4,6-dehydratase: rfbB (G4H71_08975).
3. dTDP-4-oxo-6-deoxy-D-glucose <=> dTDP-4-dehydro-beta-L-rhamnose (R06514, EC 5.1.3.13). Catalysed by dTDP-4-dehydrorhamnose 3,5-epimerase: G4H71_08985.
4. dTDP-4-dehydro-beta-L-rhamnose => dTDP-L-rhamnose. dTDP-L-rhamnose + NADP+ <=> dTDP-4-dehydro-beta-L-rhamnose + NADPH + H+ (R02777, EC 1.1.1.133). Catalysed by dTDP-4-dehydrorhamnose reductase: rfbD (G4H71_17720).

GDP-Man biosynthesis, Fru-6P => GDP-Man (module M01000, complete in this genome)
1. D-Fructose 6-phosphate <=> D-Mannose 6-phosphate. D-Mannose 6-phosphate <=> D-Fructose 6-phosphate (R00772, EC 5.3.1.8). Catalysed by mannose-6-phosphate isomerase: manA (G4H71_17795).
2. D-Mannose 6-phosphate <=> D-Mannose 1-phosphate (R01818, EC 5.4.2.8). Catalysed by phosphomannomutase: G4H71_17495, G4H71_17785.
3. D-Mannose 1-phosphate => GDP-mannose. GTP + D-Mannose 1-phosphate <=> Diphosphate + GDP-mannose (R00885, EC 2.7.7.13). Catalysed by mannose-1-phosphate guanylyltransferase: G4H71_17730.

UDP-Galf biosynthesis, UDP-Glc => UDP-Galf (module M01004, complete in this genome)
1. UDP-glucose <=> UDP-alpha-D-galactose (R00291, EC 5.1.3.2). Catalysed by UDP-glucose 4-epimerase: G4H71_08970, G4H71_15615, galE (G4H71_19955).
2. UDP-alpha-D-galactose <=> UDP-alpha-D-galactofuranose (R00505, EC 5.4.99.9). Catalysed by UDP-galactopyranose mutase: glf (G4H71_09165).

Further reactions
CDP-4-dehydro-6-deoxy-D-glucose => CDP-4-dehydro-3,6-dideoxy-D-glucose. CDP-4-dehydro-3,6-dideoxy-D-glucose + NAD+ + H2O <=> CDP-4-dehydro-6-deoxy-D-glucose + NADH + H+ (R03391, EC 1.17.1.1). Catalysed by CDP-4-dehydro-6-deoxyglucose reductase, E1: G4H71_07245, G4H71_10515.
CDP-4-dehydro-6-deoxy-D-glucose => CDP-4-dehydro-3,6-dideoxy-D-glucose. CDP-4-dehydro-3,6-dideoxy-D-glucose + NADP+ + H2O <=> CDP-4-dehydro-6-deoxy-D-glucose + NADPH + H+ (R03392, EC 1.17.1.1). Catalysed by CDP-4-dehydro-6-deoxyglucose reductase, E1: G4H71_07245, G4H71_10515.
UDP-glucose => UDP-glucuronate. UDP-glucose + H2O + 2 NAD+ <=> UDP-glucuronate + 2 NADH + 2 H+ (R00286, EC 1.1.1.22). Catalysed by UDPglucose 6-dehydrogenase: G4H71_13515.
D-Glucose 1-phosphate => ADP-glucose. ATP + D-Glucose 1-phosphate <=> Diphosphate + ADP-glucose (R00948, EC 2.7.7.27). Catalysed by glucose-1-phosphate adenylyltransferase: glgC (G4H71_03685).
alpha-D-Glucose 6-phosphate <=> D-Fructose 6-phosphate (R13199, EC 5.3.1.9). Catalysed by glucose-6-phosphate isomerase: pgi (G4H71_05440).
UDP-L-arabinose <=> UDP-L-arabinofuranose (R09009, EC 5.4.99.9). Catalysed by UDP-galactopyranose mutase: glf.

Modules complete in this genome
UDP-Glc biosynthesis, Glc => UDP-Glc (M00549)
dTDP-L-Rha biosynthesis, Glc-1P => dTDP-L-Rha (M00793)
UDP-GlcNAc biosynthesis, prokaryotes, Fru-6P => UDP-GlcNAc (M00909)
UDP-MurNAc biosynthesis, Fru-6P => UDP-MurNAc (M00995)
UDP-Galf biosynthesis, UDP-Glc => UDP-Galf (M01004)
GDP-Man biosynthesis, Fru-6P => GDP-Man (M01000)
